Unconfirmed_Organism:_Genus_species_SEED_model (diCenzo-GC/M14_genome_analyses): Citrate cycle (TCA cycle)
Organism: an organism or community that the file does not name
11 reactions and 16 genes.
The model file names no subsystems; reactions are grouped by the subsystem or pathway that their identifiers have in BiGG, VMH, KEGG or MetaCyc, so a group may be only a fragment of its pathway.

1. (S)-malate:NAD+ oxidoreductase (rxn00248_c0), EC 1.1.1.299, 1.1.1.37
   NAD + L-Malate ⇌ NADH + Oxaloacetate + H+  (cytosol_0)
   Genes: (BLJAPNOD_00891 or CDS_873) or (CDS_873 or BLJAPNOD_00891)

2. acetyl CoA oxaloacetate C acetyltransferase thioester hydrolysing (rxn00256_c0), EC 2.3.3.1, 2.3.3.16, 2.3.3.3
   H2O + Acetyl-CoA + Oxaloacetate → CoA + H+ + Citrate  (cytosol_0)
   Genes: BLJAPNOD_03046 or (CDS_1805 or BLJAPNOD_01837)

3. citrate hydro lyase cis aconitate forming (rxn00974_c0), EC 4.2.1.3, 4.2.1.4
   Citrate ⇌ H2O + cis-Aconitate  (cytosol_0)
   Genes: (BLJAPNOD_06343 or BLJAPNOD_00752) and unknown gene

4. isocitrate hydro lyase cis aconitate forming (rxn01388_c0), EC 4.2.1.3
   Isocitrate ⇌ H2O + cis-Aconitate  (cytosol_0)
   Genes: unknown gene and (BLJAPNOD_00752 or BLJAPNOD_06343)

5. Succinate:CoA ligase (ADP-forming) (rxn00285_c0), EC 6.2.1.5
   ATP + CoA + Succinate ⇌ ADP + Phosphate + Succinyl-CoA  (cytosol_0)
   Genes: BLJAPNOD_00893 and BLJAPNOD_00892

6. succinyl-CoA:enzyme N6-(dihydrolipoyl)lysine S-succinyltransferase (rxn01872_c0), EC 2.3.1.61
   Succinyl-CoA + Dihydrolipoamide ⇌ CoA + S-Succinyldihydrolipoamide  (cytosol_0)
   Genes: BLJAPNOD_00895

7. 3-Carboxy-1-hydroxypropyl-ThPP:lipoamde (rxn02376_c0), EC 1.2.4.2
   Lipoamide + 3-Carboxy-1-hydroxypropyl-ThPP ⇌ TPP + S-Succinyldihydrolipoamide  (cytosol_0)
   Genes: BLJAPNOD_00894 or CDS_876

8. 2-Oxoglutarate:Thiamin diphosphate 2-oxidoreductase(decarboxylating (rxn00441_c0), EC 1.2.4.2
   2-Oxoglutarate + TPP + H+ → CO2 + 3-Carboxy-1-hydroxypropyl-ThPP  (cytosol_0)
   Genes: BLJAPNOD_00894 or CDS_876

9. S malate hydro lyase fumarate forming (rxn00799_c0), EC 4.2.1.2
   L-Malate ⇌ H2O + Fumarate  (cytosol_0)
   Genes: BLJAPNOD_02634 or CDS_2591

10. Isocitrate:NADP+ oxidoreductase (decarboxylating) (rxn01387_c0), EC 1.1.1.42
   NADP + Isocitrate ⇌ NADPH + H+ + Oxalosuccinate  (cytosol_0)
   Genes: CDS_2663 or BLJAPNOD_02707

11. oxalosuccinate carboxy lyase 2 oxoglutarate forming (rxn00199_c0), EC 1.1.1.42, 4.1.1.-
   H+ + Oxalosuccinate → CO2 + 2-Oxoglutarate  (cytosol_0)
   Genes: BLJAPNOD_02707 or CDS_2663